One subsystem of AGORA2 Enterococcus faecalis ATCC 19433, a genome-scale metabolic model of Enterococcus faecalis ATCC 19433, version 2.01: 14 reactions and 17 genes.

reaction | equation | compartment | EC | gene rule | PMID
NAD Kinase | ATP + NAD+ -> ADP + H+ + NADP+ | cytosol | 2.7.1.23 | WMC_RS14845 | -
NAD kinase (dTTP) | dTTP + NAD+ -> dTDP + H+ + NADP+ | cytosol | 2.7.1.23 | WMC_RS14845 | -
nicotinamide-nucleotide adenylyltransferase | ATP + H+ + NMN -> NAD+ + Diphosphate | cytosol | 2.7.7.1, 2.7.7.18 | WMC_RS15530 | -
NMN phosphatase | ADP + H+ + NMN -> ATP + N-Ribosylnicotinamide | cytosol | 3.1.3.2 | WMC_RS09320 | -
Purine-Nucleoside Phosphorylase | phosphate + N-Ribosylnicotinamide <-> H+ + Nicotinamide + alpha-D-Ribose 1-phosphate | cytosol | 2.4.2.-, 2.4.2.1 | (WMC_RS04255 or WMC_RS04250) or WMC_RS04250 or (WP_002356180.1 or WP_002359338.1) | -
nicotinamidase | H2O + Nicotinamide -> Nicotinate + Ammonium | cytosol | 3.5.1.19 | WMC_RS17250 | -
NAPRTase | H+ + Nicotinate + 5-Phospho-alpha-D-ribose 1-diphosphate -> Nicotinate D-ribonucleotide + Diphosphate | cytosol | 2.4.2.11 | WP_002381488.1 or WMC_RS14650 | -
Nicotinate-Nucleotide Adenylyltransferase | ATP + H+ + Nicotinate D-ribonucleotide -> Deamino-NAD+ + Diphosphate | cytosol | 2.7.7.1, 2.7.7.18 | 1169286.3.2405_4.peg | -
NAD synthase (nh3) | ATP + Deamino-NAD+ + Ammonium -> AMP + H+ + NAD+ + Diphosphate | cytosol | 6.3.1.5, 6.3.5.1 | 1169286.3.2228.peg | -
NAD Synthase (Glutamine-Hydrolysing) | ATP + Deamino-NAD+ + L-glutamine + H2O -> AMP + L-glutamate + H+ + NAD+ + Diphosphate | cytosol | 6.3.5.1 | WP_002357271.1 | -
Nicotinate-nucleotide dimethylbenzimidazole phosphoribosyltransferase | 5,6-Dimethylbenzimidazole + Nicotinate D-ribonucleotide -> N1-(5-Phospho-alpha-D-ribosyl)-5,6-dimethylbenzimidazole + H+ + Nicotinate | cytosol | 2.4.2.21 | - | -
nucleotide phosphatase | H+ + Nicotinate + alpha-D-Ribose 1-phosphate <-> Nicotinate D-ribonucleoside + phosphate | cytosol | 2.4.2.1 | (WMC_RS04255 or WMC_RS04250) or (WP_002359338.1 or WP_002356180.1) | -
Nicotinate D-Ribonucleotide Phosphohydrolase | H2O + Nicotinate D-ribonucleotide -> Nicotinate D-ribonucleoside + phosphate | cytosol | 3.1.3.-, 3.1.3.5 | WMC_RS03890 or WP_002411004.1 | -
NADH peroxidase | Hydrogen peroxide + H+ + NADH -> 2 H2O + NAD+ | cytosol | - | (WP_002357926.1 or WMC_RS12000) or (WMC_RS12000 or WP_002357926.1) | -

Subsystem: NAD metabolism